One subsystem of Model Exported from COBRA Toolbox (hongzhonglu/yeast_GEM_multi_omics_analysis), a genome-scale metabolic model of Saccharomyces cerevisiae S288C: 78 reactions.

1. laurate transport, ER membrane-lipid particle
   laurate (s_2832) <=> laurate (s_2841)  (cytoplasm)

2. myristate transport, ER membrane-lipid particle
   myristate (s_2835) <=> myristate (s_2844)  (cytoplasm)

3. lignoceric acid transport, ER membrane-lipid particle
   lignoceric acid (s_2869) <=> lignoceric acid (s_2873)  (cytoplasm)

4. cerotic acid transport, ER membrane-lipid particle
   cerotic acid (s_2870) <=> cerotic acid (s_2875)  (cytoplasm)

5. TAG (1-16:0, 2-16:1, 3-16:0) transport, ER membrane-lipid particle
   triglyceride (1-16:0, 2-16:1, 3-16:0) (s_3011) <=> triglyceride (1-16:0, 2-16:1, 3-16:0) (s_3044)  (cytoplasm)

6. TAG (1-16:0, 2-16:1, 3-16:1) transport, ER membrane-lipid particle
   triglyceride (1-16:0, 2-16:1, 3-16:1) (s_3019) <=> triglyceride (1-16:0, 2-16:1, 3-16:1) (s_3059)  (cytoplasm)

7. TAG (1-16:0, 2-16:1, 3-18:0) transport, ER membrane-lipid particle
   triglyceride (1-16:0, 2-16:1, 3-18:0) (s_3027) <=> triglyceride (1-16:0, 2-16:1, 3-18:0) (s_3067)  (cytoplasm)

8. TAG (1-16:0, 2-16:1, 3-18:1) transport, ER membrane-lipid particle
   triglyceride (1-16:0, 2-16:1, 3-18:1) (s_3035) <=> triglyceride (1-16:0, 2-16:1, 3-18:1) (s_3075)  (cytoplasm)

9. TAG (1-16:1, 2-16:1, 3-16:0) transport, ER membrane-lipid particle
   triglyceride (1-16:1, 2-16:1, 3-16:0) (s_3013) <=> triglyceride (1-16:1, 2-16:1, 3-16:0) (s_3048)  (cytoplasm)

10. TAG (1-16:1, 2-16:1, 3-16:1) transport, ER membrane-lipid particle
   triglyceride (1-16:1, 2-16:1, 3-16:1) (s_3021) <=> triglyceride (1-16:1, 2-16:1, 3-16:1) (s_3061)  (cytoplasm)

11. TAG (1-16:1, 2-16:1, 3-18:0) transport, ER membrane-lipid particle
   triglyceride (1-16:1, 2-16:1, 3-18:0) (s_3029) <=> triglyceride (1-16:1, 2-16:1, 3-18:0) (s_3069)  (cytoplasm)

12. TAG (1-16:1, 2-16:1, 3-18:1) transport, ER membrane-lipid particle
   triglyceride (1-16:1, 2-16:1, 3-18:1) (s_3037) <=> triglyceride (1-16:1, 2-16:1, 3-18:1) (s_3077)  (cytoplasm)

13. TAG (1-18:0, 2-16:1, 3-16:0) transport, ER membrane-lipid particle
   triglyceride (1-18:0, 2-16:1, 3-16:0) (s_3015) <=> triglyceride (1-18:0, 2-16:1, 3-16:0) (s_3052)  (cytoplasm)

14. TAG (1-18:0, 2-16:1, 3-16:1) transport, ER membrane-lipid particle
   triglyceride (1-18:0, 2-16:1, 3-16:1) (s_3023) <=> triglyceride (1-18:0, 2-16:1, 3-16:1) (s_3063)  (cytoplasm)

15. TAG (1-18:0, 2-16:1, 3-18:0) transport, ER membrane-lipid particle
   triglyceride (1-18:0, 2-16:1, 3-18:0) (s_3031) <=> triglyceride (1-18:0, 2-16:1, 3-18:0) (s_3071)  (cytoplasm)

16. TAG (1-18:0, 2-16:1, 3-18:1) transport, ER membrane-lipid particle
   triglyceride (1-18:0, 2-16:1, 3-18:1) (s_3039) <=> triglyceride (1-18:0, 2-16:1, 3-18:1) (s_3079)  (cytoplasm)

17. TAG (1-18:1, 2-16:1, 3-16:0) transport, ER membrane-lipid particle
   triglyceride (1-18:1, 2-16:1, 3-16:0) (s_3017) <=> triglyceride (1-18:1, 2-16:1, 3-16:0) (s_3056)  (cytoplasm)

18. TAG (1-18:1, 2-16:1, 3-16:1) transport, ER membrane-lipid particle
   triglyceride (1-18:1, 2-16:1, 3-16:1) (s_3025) <=> triglyceride (1-18:1, 2-16:1, 3-16:1) (s_3065)  (cytoplasm)

19. TAG (1-18:1, 2-16:1, 3-18:0) transport, ER membrane-lipid particle
   triglyceride (1-18:1, 2-16:1, 3-18:0) (s_3033) <=> triglyceride (1-18:1, 2-16:1, 3-18:0) (s_3073)  (cytoplasm)

20. TAG (1-18:1, 2-16:1, 3-18:1) transport, ER membrane-lipid particle
   triglyceride (1-18:1, 2-16:1, 3-18:1) (s_3041) <=> triglyceride (1-18:1, 2-16:1, 3-18:1) (s_3081)  (cytoplasm)

21. TAG (1-16:0, 2-18:1, 3-16:0) transport, ER membrane-lipid particle
   triglyceride (1-16:0, 2-18:1, 3-16:0) (s_3012) <=> triglyceride (1-16:0, 2-18:1, 3-16:0) (s_3046)  (cytoplasm)

22. TAG (1-16:0, 2-18:1, 3-16:1) transport, ER membrane-lipid particle
   triglyceride (1-16:0, 2-18:1, 3-16:1) (s_3020) <=> triglyceride (1-16:0, 2-18:1, 3-16:1) (s_3060)  (cytoplasm)

23. TAG (1-16:0, 2-18:1, 3-18:0) transport, ER membrane-lipid particle
   triglyceride (1-16:0, 2-18:1, 3-18:0) (s_3028) <=> triglyceride (1-16:0, 2-18:1, 3-18:0) (s_3068)  (cytoplasm)

24. TAG (1-16:0, 2-18:1, 3-18:1) transport, ER membrane-lipid particle
   triglyceride (1-16:0, 2-18:1, 3-18:1) (s_3036) <=> triglyceride (1-16:0, 2-18:1, 3-18:1) (s_3076)  (cytoplasm)

25. TAG (1-16:1, 2-18:1, 3-16:0) transport, ER membrane-lipid particle
   triglyceride (1-16:1, 2-18:1, 3-16:0) (s_3014) <=> triglyceride (1-16:1, 2-18:1, 3-16:0) (s_3050)  (cytoplasm)

26. TAG (1-16:1, 2-18:1, 3-16:1) transport, ER membrane-lipid particle
   triglyceride (1-16:1, 2-18:1, 3-16:1) (s_3022) <=> triglyceride (1-16:1, 2-18:1, 3-16:1) (s_3062)  (cytoplasm)

27. TAG (1-16:1, 2-18:1, 3-18:0) transport, ER membrane-lipid particle
   triglyceride (1-16:1, 2-18:1, 3-18:0) (s_3030) <=> triglyceride (1-16:1, 2-18:1, 3-18:0) (s_3070)  (cytoplasm)

28. TAG (1-16:1, 2-18:1, 3-18:1) transport, ER membrane-lipid particle
   triglyceride (1-16:1, 2-18:1, 3-18:1) (s_3038) <=> triglyceride (1-16:1, 2-18:1, 3-18:1) (s_3078)  (cytoplasm)

29. TAG (1-18:0, 2-18:1, 3-16:0) transport, ER membrane-lipid particle
   triglyceride (1-18:0, 2-18:1, 3-16:0) (s_3016) <=> triglyceride (1-18:0, 2-18:1, 3-16:0) (s_3054)  (cytoplasm)

30. TAG (1-18:0, 2-18:1, 3-16:1) transport, ER membrane-lipid particle
   triglyceride (1-18:0, 2-18:1, 3-16:1) (s_3024) <=> triglyceride (1-18:0, 2-18:1, 3-16:1) (s_3064)  (cytoplasm)

31. TAG (1-18:0, 2-18:1, 3-18:0) transport, ER membrane-lipid particle
   triglyceride (1-18:0, 2-18:1, 3-18:0) (s_3032) <=> triglyceride (1-18:0, 2-18:1, 3-18:0) (s_3072)  (cytoplasm)

32. TAG (1-18:0, 2-18:1, 3-18:1) transport, ER membrane-lipid particle
   triglyceride (1-18:0, 2-18:1, 3-18:1) (s_3040) <=> triglyceride (1-18:0, 2-18:1, 3-18:1) (s_3080)  (cytoplasm)

33. TAG (1-18:1, 2-18:1, 3-16:0) transport, ER membrane-lipid particle
   triglyceride (1-18:1, 2-18:1, 3-16:0) (s_3018) <=> triglyceride (1-18:1, 2-18:1, 3-16:0) (s_3058)  (cytoplasm)

34. TAG (1-18:1, 2-18:1, 3-16:1) transport, ER membrane-lipid particle
   triglyceride (1-18:1, 2-18:1, 3-16:1) (s_3026) <=> triglyceride (1-18:1, 2-18:1, 3-16:1) (s_3066)  (cytoplasm)

35. TAG (1-18:1, 2-18:1, 3-18:0) transport, ER membrane-lipid particle
   triglyceride (1-18:1, 2-18:1, 3-18:0) (s_3034) <=> triglyceride (1-18:1, 2-18:1, 3-18:0) (s_3074)  (cytoplasm)

36. TAG (1-18:1, 2-18:1, 3-18:1) transport, ER membrane-lipid particle
   triglyceride (1-18:1, 2-18:1, 3-18:1) (s_3042) <=> triglyceride (1-18:1, 2-18:1, 3-18:1) (s_3082)  (cytoplasm)

37. episterol transport, ER membrane-lipid particle
   episterol (s_3432) <=> episterol (s_3660)  (cytoplasm)

38. fecosterol transport, ER membrane-lipid particle
   fecosterol (s_3435) <=> fecosterol (s_0703)  (cytoplasm)

39. lanosterol transport, ER membrane-lipid particle
   lanosterol (s_3438) <=> lanosterol (s_3665)  (cytoplasm)

40. zymosterol transport, ER membrane-lipid particle
   zymosterol (s_3444) <=> zymosterol (s_1572)  (cytoplasm)

41. ergosteryl palmitoleate transport, ER membrane-lipid particle
   ergosteryl palmitoleate (s_3443) <=> ergosteryl palmitoleate (s_3656)  (cytoplasm)

42. ergosteryl oleate transport, ER membrane-lipid particle
   ergosteryl oleate (s_3442) <=> ergosteryl oleate (s_3658)  (cytoplasm)

43. episteryl palmitoleate transport, ER membrane-lipid particle
   episteryl palmitoleate (s_3434) <=> episteryl palmitoleate (s_3659)  (cytoplasm)

44. episteryl oleate transport, ER membrane-lipid particle
   episteryl oleate (s_3433) <=> episteryl oleate (s_3661)  (cytoplasm)

45. fecosteryl palmitoleate transport, ER membrane-lipid particle
   fecosteryl palmitoleate (s_3437) <=> fecosteryl palmitoleate (s_3662)  (cytoplasm)

46. fecosteryl oleate transport, ER membrane-lipid particle
   fecosteryl oleate (s_3436) <=> fecosteryl oleate (s_3663)  (cytoplasm)

47. lanosteryl palmitoleate transport, ER membrane-lipid particle
   lanosteryl palmitoleate (s_3440) <=> lanosteryl palmitoleate (s_3664)  (cytoplasm)

48. lanosteryl oleate transport, ER membrane-lipid particle
   lanosteryl oleate (s_3439) <=> lanosteryl oleate (s_3666)  (cytoplasm)

49. zymosteryl palmitoleate transport, ER membrane-lipid particle
   zymosteryl palmitoleate (s_3446) <=> zymosteryl palmitoleate (s_3667)  (cytoplasm)

50. zymosteryl oleate transport, ER membrane-lipid particle
   zymosteryl oleate (s_3445) <=> zymosteryl oleate (s_3668)  (cytoplasm)

51. phosphatidylcholine (1-16:0, 2-16:1) transport, ER membrane-lipid particle
   phosphatidylcholine (1-16:0, 2-16:1) (s_3207) <=> phosphatidylcholine (1-16:0, 2-16:1) (s_3693)  (cytoplasm)

52. phosphatidylcholine (1-16:1, 2-16:1) transport, ER membrane-lipid particle
   phosphatidylcholine (1-16:1, 2-16:1) (s_3208) <=> phosphatidylcholine (1-16:1, 2-16:1) (s_3695)  (cytoplasm)

53. phosphatidylcholine (1-18:0, 2-16:1) transport, ER membrane-lipid particle
   phosphatidylcholine (1-18:0, 2-16:1) (s_3209) <=> phosphatidylcholine (1-18:0, 2-16:1) (s_3697)  (cytoplasm)

54. phosphatidylcholine (1-18:1, 2-16:1) transport, ER membrane-lipid particle
   phosphatidylcholine (1-18:1, 2-16:1) (s_3210) <=> phosphatidylcholine (1-18:1, 2-16:1) (s_3699)  (cytoplasm)

55. phosphatidylcholine (1-16:0, 2-18:1) transport, ER membrane-lipid particle
   phosphatidylcholine (1-16:0, 2-18:1) (s_3211) <=> phosphatidylcholine (1-16:0, 2-18:1) (s_3701)  (cytoplasm)

56. phosphatidylcholine (1-16:1, 2-18:1) transport, ER membrane-lipid particle
   phosphatidylcholine (1-16:1, 2-18:1) (s_3212) <=> phosphatidylcholine (1-16:1, 2-18:1) (s_3702)  (cytoplasm)

57. phosphatidylcholine (1-18:0, 2-18:1) transport, ER membrane-lipid particle
   phosphatidylcholine (1-18:0, 2-18:1) (s_3213) <=> phosphatidylcholine (1-18:0, 2-18:1) (s_3703)  (cytoplasm)

58. phosphatidylcholine (1-18:1, 2-18:1) transport, ER membrane-lipid particle
   phosphatidylcholine (1-18:1, 2-18:1) (s_3214) <=> phosphatidylcholine (1-18:1, 2-18:1) (s_3704)  (cytoplasm)

59. phosphatidylethanolamine (1-16:0, 2-16:1) transport, ER membrane-lipid particle
   phosphatidylethanolamine (1-16:0, 2-16:1) (s_3181) <=> phosphatidylethanolamine (1-16:0, 2-16:1) (s_3705)  (cytoplasm)

60. phosphatidylethanolamine (1-16:1, 2-16:1) transport, ER membrane-lipid particle
   phosphatidylethanolamine (1-16:1, 2-16:1) (s_3185) <=> phosphatidylethanolamine (1-16:1, 2-16:1) (s_3706)  (cytoplasm)

61. phosphatidylethanolamine (1-18:0, 2-16:1) transport, ER membrane-lipid particle
   phosphatidylethanolamine (1-18:0, 2-16:1) (s_3187) <=> phosphatidylethanolamine (1-18:0, 2-16:1) (s_3707)  (cytoplasm)

62. phosphatidylethanolamine (1-18:1, 2-16:1) transport, ER membrane-lipid particle
   phosphatidylethanolamine (1-18:1, 2-16:1) (s_3189) <=> phosphatidylethanolamine (1-18:1, 2-16:1) (s_3708)  (cytoplasm)

63. phosphatidylethanolamine (1-16:0, 2-18:1) transport, ER membrane-lipid particle
   phosphatidylethanolamine (1-16:0, 2-18:1) (s_3191) <=> phosphatidylethanolamine (1-16:0, 2-18:1) (s_3686)  (cytoplasm)

64. phosphatidylethanolamine (1-16:1, 2-18:1) transport, ER membrane-lipid particle
   phosphatidylethanolamine (1-16:1, 2-18:1) (s_3193) <=> phosphatidylethanolamine (1-16:1, 2-18:1) (s_3688)  (cytoplasm)

65. phosphatidylethanolamine (1-18:0, 2-18:1) transport, ER membrane-lipid particle
   phosphatidylethanolamine (1-18:0, 2-18:1) (s_3195) <=> phosphatidylethanolamine (1-18:0, 2-18:1) (s_3690)  (cytoplasm)

66. phosphatidylethanolamine (1-18:1, 2-18:1) transport, ER membrane-lipid particle
   phosphatidylethanolamine (1-18:1, 2-18:1) (s_3197) <=> phosphatidylethanolamine (1-18:1, 2-18:1) (s_3692)  (cytoplasm)

67. 1-acylglycerophosphocholine (16:0) transport, ER membrane-lipid particle
   1-acylglycerophosphocholine (16:0) (s_3428) <=> 1-acylglycerophosphocholine (16:0) (s_3694)  (cytoplasm)

68. 1-acylglycerophosphocholine (16:1) transport, ER membrane-lipid particle
   1-acylglycerophosphocholine (16:1) (s_3429) <=> 1-acylglycerophosphocholine (16:1) (s_3696)  (cytoplasm)

69. 1-acylglycerophosphocholine (18:0) transport, ER membrane-lipid particle
   1-acylglycerophosphocholine (18:0) (s_3430) <=> 1-acylglycerophosphocholine (18:0) (s_3698)  (cytoplasm)

70. 1-acylglycerophosphocholine (18:1) transport, ER membrane-lipid particle
   1-acylglycerophosphocholine (18:1) (s_3431) <=> 1-acylglycerophosphocholine (18:1) (s_3700)  (cytoplasm)

71. 1-acylglycerophosphoethanolamine (16:0) transport, ER membrane-lipid particle
   1-acylglycerophosphoethanolamine (16:0) (s_3424) <=> 1-acylglycerophosphoethanolamine (16:0) (s_3685)  (cytoplasm)

72. 1-acylglycerophosphoethanolamine (16:1) transport, ER membrane-lipid particle
   1-acylglycerophosphoethanolamine (16:1) (s_3425) <=> 1-acylglycerophosphoethanolamine (16:1) (s_3687)  (cytoplasm)

73. 1-acylglycerophosphoethanolamine (18:0) transport, ER membrane-lipid particle
   1-acylglycerophosphoethanolamine (18:0) (s_3426) <=> 1-acylglycerophosphoethanolamine (18:0) (s_3689)  (cytoplasm)

74. 1-acylglycerophosphoethanolamine (18:1) transport, ER membrane-lipid particle
   1-acylglycerophosphoethanolamine (18:1) (s_3427) <=> 1-acylglycerophosphoethanolamine (18:1) (s_3691)  (cytoplasm)

75. phosphatidate (1-16:0, 2-18:1) transport, lipid particle-ER membrane
   phosphatidate (1-16:0, 2-18:1) (s_2962) <=> phosphatidate (1-16:0, 2-18:1) (s_2955)  (cytoplasm)

76. phosphatidate (1-16:1, 2-18:1) transport, lipid particle-ER membrane
   phosphatidate (1-16:1, 2-18:1) (s_2963) <=> phosphatidate (1-16:1, 2-18:1) (s_2957)  (cytoplasm)

77. phosphatidate (1-18:0, 2-18:1) transport, lipid particle-ER membrane
   phosphatidate (1-18:0, 2-18:1) (s_2964) <=> phosphatidate (1-18:0, 2-18:1) (s_2959)  (cytoplasm)

78. phosphatidate (1-18:1, 2-18:1) transport, lipid particle-ER membrane
   phosphatidate (1-18:1, 2-18:1) (s_2965) <=> phosphatidate (1-18:1, 2-18:1) (s_2961)  (cytoplasm)

Subsystem: Transport [erm, lp]